Pyruvate metabolism in an organism or community that the file does not name
Subsystem of paerophilum (SophiaSantos/DesignOptimizationMicrobialCommunities), a genome-scale metabolic model of an organism or community that the file does not name. It holds 8 reactions.
The model file names no subsystems; reactions are grouped by the subsystem or pathway that their identifiers have in BiGG, VMH, KEGG or MetaCyc, so a group may be only a fragment of its pathway.

1. ATP + Acetate => Diphosphate + Acetyl adenylate (R00316__cytop)
   Acetate + ATP → Diphosphate + Acetyl adenylate  (cytoplasmic)

2. Acetyl adenylate + CoA => AMP + Acetyl-CoA (R00236__cytop)
   CoA + Acetyl adenylate → AMP + Acetyl-CoA  (cytoplasmic)

3. Acetyl-CoA + H2O + Glyoxylate => (S)-Malate + CoA (R00472__cytop)
   Glyoxylate + H2O + Acetyl-CoA → (S)-Malate + CoA  (cytoplasmic)

4. (S)-Malate + NADP+ => Pyruvate + CO2 + NADPH + H+ (R00216__cytop)
   (S)-Malate + NADP+ → NADPH + CO2 + Pyruvate + H+  (cytoplasmic)

5. ATP + Pyruvate + H2O => AMP + Phosphoenolpyruvate + Orthophosphate (R00199__cytop)
   ATP + H2O + Pyruvate → Phosphoenolpyruvate + AMP + Orthophosphate  (cytoplasmic)

6. Orthophosphate + Oxaloacetate <=> H2O + Phosphoenolpyruvate + CO2 (R00345__cytop)
   Orthophosphate + Oxaloacetate ⇌ Phosphoenolpyruvate + CO2 + H2O  (cytoplasmic)

7. ATP + Pyruvate + Orthophosphate <=> AMP + Phosphoenolpyruvate + Diphosphate (R00206__cytop)
   Orthophosphate + ATP + Pyruvate ⇌ Diphosphate + Phosphoenolpyruvate + AMP  (cytoplasmic)

8. Oxaloacetate => Pyruvate + CO2 (R00217__cytop)
   Oxaloacetate → CO2 + Pyruvate  (cytoplasmic)